Aminosugar metabolism in Escherichia coli H120
Subsystem of AGORA2 Escherichia coli H120, a genome-scale metabolic model of Escherichia coli H120, version 2.01. It holds 17 reactions and 28 genes.

1. N-Acetylneuraminate lyase (ACNML), EC 4.1.3.3
   N-acetylneuraminate => N-acetyl-D-mannosamine + Pyruvate  (cytosol)
   Genes: (EREG_RS15870 or WP_000224721.1) or (WP_000224721.1 or EREG_RS15870)

2. N-Acetyl-D-Mannosamine Kinase (AMANK), EC 2.7.1.60
   N-acetyl-D-mannosamine + ATP => N-acetyl-D-mannosamine 6-phosphate(2-) + ADP + H+  (cytosol)
   Genes: EREG_RS15855 or WP_000209017.1

3. N-acetylmannosamine 6-phosphate epimerase (AMANAPEr), EC 5.1.3.9
   N-acetyl-D-mannosamine 6-phosphate(2-) <=> N-acetyl-D-glucosamine 6-phosphate(2-)  (cytosol)
   Genes: EREG_RS15860

4. Phosphoacetylglucosamine Mutase (ACGAMPM), EC 5.4.2.3
   N-acetyl-D-glucosamine 6-phosphate(2-) <=> N-Acetyl-D-glucosamine 1-phosphate  (cytosol)
   Genes: WP_000816471.1 or WP_000090635.1 or EREG_RS10695

5. UDP-N-Acetylglucosamine Diphosphorylase (UAGDP), EC 2.7.7.23
   N-Acetyl-D-glucosamine 1-phosphate + H+ + UTP => Diphosphate + UDP-N-acetyl-alpha-D-glucosamine(2-)  (cytosol)
   Genes: 656383.3.4439_5_4.peg

6. UDP-N-acetylglucosamine 2-epimerase (UAG2E), EC 5.1.3.14
   UDP-N-acetyl-alpha-D-glucosamine(2-) <=> UDP-N-acetyl-D-mannosamine  (cytosol)
   Genes: EREG_RS01535

7. UDP-N-acetyl-D-mannosamine oxidoreductase (UACMAMO), EC 1.1.1.336
   H2O + 2 NAD+ + UDP-N-acetyl-D-mannosamine => 3 H+ + 2 NADH + UDP-N-acetyl-D-mannosaminouronate  (cytosol)
   Genes: EREG_RS01540 or WP_000006625.1

8. UDP-N-acetyl-D-glucosamine 2-epimerase (Hydrolysis) (UAG2EMA), EC 3.2.1.183, 5.1.3.14, 5.1.3.7
   H2O + UDP-N-acetyl-alpha-D-glucosamine(2-) <=> N-acetyl-D-mannosamine + H+ + UDP  (cytosol)
   Genes: EREG_RS01535

9. UDP-N-Acetylglucosamine 4-Epimerase (UAG4E), EC 5.1.3.7
   UDP-N-acetyl-alpha-D-glucosamine(2-) <=> UDP-N-acetyl-D-galactosamine(2-)  (cytosol)
   Genes: EREG_RS16360 or (EREG_RS16360 or WP_001265443.1)

10. UDP-N-acetylglucosamine acyltransferase (UAGAAT), EC 2.3.1.129
   (R)-3-Hydroxytetradecanoyl-[acyl-carrier protein] + UDP-N-acetyl-alpha-D-glucosamine(2-) <=> acyl carrier protein + UDP-3-O-(3-hydroxytetradecanoyl)-N-acetylglucosamine  (cytosol)
   Genes: EREG_RS09770 or WP_000565966.1

11. UDP-N-acetylglucosamine 1-carboxyvinyltransferase (EC 2.5.1.7) (UAGCVT_r)
   Phosphoenolpyruvate + UDP-N-acetyl-alpha-D-glucosamine(2-) <=> phosphate + UDP-N-acetyl-3-O-(1-carboxyvinyl)-D-glucosamine  (cytosol)
   Genes: WP_000357259.1 or EREG_RS15720

12. N-Acetylglucosamine-6-Phosphate Deacetylase (AGDC), EC 3.5.1.25
   N-acetyl-D-glucosamine 6-phosphate(2-) + H2O => Acetate + D-Glucosamine 6-phosphate  (cytosol)
   Genes: EREG_RS07310 or WP_000271168.1 or WP_001326138.1

13. Glucosamine-6-Phosphate Deaminase (G6PDA), EC 3.5.99.6
   D-Glucosamine 6-phosphate + H2O => D-Fructose 6-phosphate + Ammonium  (cytosol)
   Genes: WP_001237072.1 or WP_000766900.1 or EREG_RS07305

14. Glutamine-Fructose-6-Phosphate Transaminase (GF6PTA), EC 2.6.1.16
   D-Fructose 6-phosphate + L-glutamine => D-Glucosamine 6-phosphate + L-glutamate  (cytosol)
   Genes: 656383.3.4438.peg

15. Hexosaminidase (AHEXASE3), EC 3.2.1.52
   N,N-diacetylchitobiose + H2O <=> 2 N-acetyl-D-glucosamine  (cytosol)
   Genes: WP_000529331.1

16. UDPglucosamine 4-epimerase (G4E)
   UDP-glucosamine <=> UDP-galactosamine  (cytosol)
   Genes: WP_001265443.1 or EREG_RS16360

17. Hexokinase (D-Glucosamine:ATP) (HEX10), EC 2.7.1.1, 2.7.1.8
   ATP + D-Glucosamine => ADP + D-Glucosamine 6-phosphate + H+  (cytosol)
   Genes: WP_001208134.1 or EREG_RS06795

Genes: WP_000816471.1, WP_000090635.1, EREG_RS10695, EREG_RS15870, WP_000224721.1, EREG_RS07310, WP_000271168.1, WP_001326138.1, WP_000529331.1, EREG_RS15860, EREG_RS15855, WP_000209017.1, WP_001265443.1, EREG_RS16360, WP_001237072.1, WP_000766900.1, EREG_RS07305, 656383.3.4438.peg, WP_001208134.1, EREG_RS06795, EREG_RS01540, WP_000006625.1, EREG_RS01535, EREG_RS09770, WP_000565966.1, WP_000357259.1, EREG_RS15720, 656383.3.4439_5_4.peg